resolvin D biosynthesis in an organism or community that the file does not name
Subsystem of Oscillatoria-nigro-viridis (paromita98/RECONSTRUCTION-OF-GENOME-SCALE-METABOLIC-MODEL), a genome-scale metabolic model of an organism or community that the file does not name. It holds 5 reactions and 2 genes.

- O2 + Arachidonate => 15(S)-HPETE in the cytosol. Arachidonate:oxygen 15-oxidoreductase (EC 1.13.11.33), encoded by NC_019729_1_5997740_5999464.
- O2 + Arachidonate => 5(S)-HPETE in the cytosol. Arachidonate:oxygen 5-oxidoreductase (EC 1.13.11.34), encoded by NC_019729_1_5997995_5999464.
- 5(S)-HPETE => H2O + LTA4 in the cytosol. arachidonate:oxygen 5-oxidoreductase (EC 1.13.11.34), encoded by NC_019729_1_5997995_5999464.
- O2 + Linoleate => 13(S)-HPODE in the cytosol. Linoleate:oxygen 13-oxidoreductase (EC 1.13.11.12), encoded by NC_019729_1_5997740_5999464.
- O2 + Arachidonate => H2O + LTA4 in the cytosol. Arachidonate 5-lipoxygenase (EC 1.13.11.34), encoded by NC_019729_1_5997995_5999464.